Glycine, serine and threonine metabolism in Streptomyces coelicolor A3(2)
Subsystem of iKS1317_legacy (sulheim/iKS1317), a genome-scale metabolic model of Streptomyces coelicolor A3(2). It holds 4 reactions and 6 genes.
The model file names no subsystems; reactions are grouped by the subsystem or pathway that their identifiers have in BiGG, VMH, KEGG or MetaCyc, so a group may be only a fragment of its pathway.

- L-2,4-Diaminobutanoate + 2-Oxoglutarate + H+ <=> L-Aspartate 4-semialdehyde + L-Glutamate in the cytoplasm. DABA aminotransferase (EC 2.6.1.76), encoded by SCO1865 or SCO5799.
- Nicotinamide adenine dinucleotide + Betaine aldehyde + H2O => 2 H+ + Glycine betaine + Nicotinamide adenine dinucleotide - reduced in the cytoplasm. betaine-aldehyde dehydrogenase (EC 1.2.1.8), encoded by SCO4828 or SCO5657 or SCO5666.
- Glycine + Lipoylprotein => CO2 + S-Aminomethyldihydrolipoylprotein in the cytoplasm. Glycine dehydrogenase (decarboxylating) (EC 1.4.4.2), encoded by SCO1378.
- H+ + Glycine + Succinyl-CoA => Coenzyme A + 5-Amino-4-oxopentanoate + CO2 in the cytoplasm. 5-aminolevulinate synthase, no gene assigned.

Genes: SCO1865, SCO5799, SCO4828, SCO5657, SCO5666, SCO1378